# De Novo Triacylglycerol Biosynthesis TG(18:0/18:4(6Z,9Z,12Z,15Z)/20:5(5Z,8Z,11Z,14Z,17Z)) (SMP0018764, PW019639)

Organism: Homo sapiens
Category: Metabolic

## Summary
A triglyceride (TG, triacylglycerol, TAG, or triacylglyceride) is an ester derived from glycerol and three fatty acids. Triglycerides are the main constituents of body fat in humans and other animals, as well as vegetable fat. They are also present in the blood to enable the bidirectional transference of adipose fat and blood glucose from the liver, and are a major component of human skin oils. (Wikipedia) De novo biosynthesis of triglycerides is also known as the phosphatidic acid pathway, and it is mainly associated with the liver and adipose tissue. All membrane-localized enzymes are coloured dark green in the image. First, dihydroxyacetone phosphate (or glycerone phosphate) from glycolysis is used by the cytosolic enzyme glycerol-3-phosphate dehydrogenase [NAD(+)] to synthesize sn-glycerol 3-phosphate. Second, the mitochondrial outer membrane enzyme glycerol-3-phosphate acyltransferase esterifies an acyl-group to the sn-1 position of sn-glycerol 3-phosphate to form 1-acyl-sn-glycerol 3-phosphate (lysophosphatidic acid or LPA). The next three steps are localized to the endoplasmic reticulum membrane. The enzyme 1-acyl-sn-glycerol-3-phosphate acyltransferase converts LPA into phosphatidic acid (1,2-diacyl-sn-glycerol 3-phosphate) by esterifying an acyl-group to the sn-2 position of the glycerol backbone. Next, magnesium-dependent phosphatidate phosphatase catalyzes the conversion of phosphatidic acid into diacylglycerol. Last, the enzyme diacylglycerol O-acyltransferase synthesizes triacylglycerol from diacylglycerol and a fatty acyl-CoA.

## Proteins
Glycerol-3-phosphate acyltransferase 1, mitochondrial (GPAM, Q9HCL2); Glycerol-3-phosphate dehydrogenase [NAD(+)], cytoplasmic (GPD1, P21695); 1-acyl-sn-glycerol-3-phosphate acyltransferase alpha (AGPAT1, Q99943); Diacylglycerol O-acyltransferase 1 (DGAT1, O75907); Phosphatidate phosphatase LPIN1 (LPIN1, Q14693)

## Metabolites
Coenzyme A; DG(18:0/18:4(6Z,9Z,12Z,15Z)/0:0); Dihydroxyacetone phosphate; Eicosapentaenoyl-CoA; Glycerol 3-phosphate; Hydrogen Ion; LPA(18:0/0:0); NAD; NADH; PA(18:0/18:4(6Z,9Z,12Z,15Z)); Phosphate; Stearidonoyl-CoA; Stearoyl-CoA; TG(18:0/18:4(6Z,9Z,12Z,15Z)/20:5(5Z,8Z,11Z,14Z,17Z)); Water

## Reactions and transport
1. NADH + Dihydroxyacetone phosphate + Hydrogen Ion => NAD + Glycerol 3-phosphate; catalysed by Glycerol-3-phosphate dehydrogenase [NAD(+)], cytoplasmic (GPD1)
2. Stearoyl-CoA + Glycerol 3-phosphate => Coenzyme A + LPA(18:0/0:0); catalysed by Glycerol-3-phosphate acyltransferase 1, mitochondrial (GPAM)
3. LPA(18:0/0:0) + Stearidonoyl-CoA => Coenzyme A + PA(18:0/18:4(6Z,9Z,12Z,15Z)); catalysed by 1-acyl-sn-glycerol-3-phosphate acyltransferase alpha (AGPAT1)
4. Water + PA(18:0/18:4(6Z,9Z,12Z,15Z)) => DG(18:0/18:4(6Z,9Z,12Z,15Z)/0:0) + Phosphate; catalysed by Phosphatidate phosphatase LPIN1 (LPIN1)
5. Eicosapentaenoyl-CoA + DG(18:0/18:4(6Z,9Z,12Z,15Z)/0:0) => Coenzyme A + TG(18:0/18:4(6Z,9Z,12Z,15Z)/20:5(5Z,8Z,11Z,14Z,17Z)); catalysed by Diacylglycerol O-acyltransferase 1 (DGAT1)

## Linked pathways
Glycolysis via Dihydroxyacetone phosphate

## References
PMID 18238778, PMID 21873652, PMID 16214399, PMID 8944226, PMID 24549054, PMID 7772607, PMID 14702039, PMID 17974005